bin_010 (David-Lee86/min-com-choc): cob(II)yrinate a,c-diamide biosynthesis II (late cobalt incorporation)
Organism: an organism or community that the file does not name
13 reactions and 14 genes.

- S-adenosyl-L-methionine + uroporphyrinogen-III -> H+ + S-adenosyl-L-homocysteine + precorrin-1 in the cytosol. S-adenosyl-L-methionine:uroporphyrinogen-III C-methyltransferase, no gene assigned.
- S-adenosyl-L-methionine + precorrin-1 -> S-adenosyl-L-homocysteine + precorrin-2 in the cytosol. S-adenosyl-L-methionine:precorrin-1 C-methyltransferase, no gene assigned.
- S-adenosyl-L-methionine + precorrin-2 -> H+ + S-adenosyl-L-homocysteine + precorrin-3A in the cytosol. S-Adenosyl-L-methionine:precorrin-4 C20-methyltransferase, encoded by bin_010_contig11_13702_14424_-.
- precorrin-3A + dioxygen + NADH + H+ -> precorrin-3B + H2O + NAD+ in the cytosol. precorrin-3A,NADH:oxygen oxidoreductase (20-hydroxylating), no gene assigned.
- S-adenosyl-L-methionine + precorrin-3B -> 2 H+ + precorrin-4 + S-adenosyl-L-homocysteine in the cytosol. S-Adenosyl-L-methionine:precorrin-3B C17-methyltransferase, encoded by bin_010_contig11_13303_13443_-.
- S-adenosyl-L-methionine + precorrin-4 -> precorrin-5 + S-adenosyl-L-homocysteine + H+ in the cytosol. S-adenosyl-L-methionine:precorrin-4 C11 methyltransferase, encoded by bin_010_contig11_9668_10420_-.
- S-adenosyl-L-methionine + precorrin-5 + H2O -> 2 H+ + precorrin-6A + S-adenosyl-L-homocysteine + acetate in the cytosol. Precorrin 5 <=> Precorrin 6X, no gene assigned.
- precorrin-6A + NADPH + H+ -> precorrin-6B + NADP+ in the cytosol. precorrin-6Y:NADP+ oxidoreductase, encoded by bin_010_contig11_12147_12974_+.
- S-adenosyl-L-methionine + precorrin-6B + H+ -> precorrin-7 + S-adenosyl-L-homocysteine + CO2 in the cytosol. RXN-13824, no gene assigned.
- S-adenosyl-L-methionine + precorrin-7 -> precorrin-8x + S-adenosyl-L-homocysteine + 2 H+ in the cytosol. RXN-13826, no gene assigned.
- H+ + precorrin-8x -> hydrogenobyrinate in the cytosol. Precorrin 8X 11,12-methylmutase, encoded by bin_010_contig11_14424_15053_-.
- hydrogenobyrinate + 2 L-glutamine + 2 ATP + 2 H2O -> 2 H+ + 2 L-glutamate + hydrogenobyrinate a,c-diamide + 2 ADP + 2 phosphate in the cytosol. rxn06887, encoded by (bin_010_contig8_81961_82782_+) or (bin_010_contig8_81458_81913_+).
- hydrogenobyrinate a,c-diamide + Co2+ + ATP + H2O -> 3 H+ + cob(II)yrinate a,c-diamide + ADP + phosphate in the cytosol. hydrogenobyrinic-acid-a,c-diamide:cobalt cobalt-ligase (ADP-forming), encoded by (bin_010_contig8_79437_79829_+) or (bin_010_contig18_134972_135457_+) or (bin_010_contig8_79826_81454_+) or (bin_010_contig18_135469_135921_+) or (bin_010_contig8_78232_79638_+) or (bin_010_contig8_78010_78189_+) or (bin_010_contig18_133936_134943_+).